Streptomycin biosynthesis in Gardnerella vaginalis JCP8066
Subsystem of 1261064.4 (emmamglass/bacterialvaginosis_interactions), a genome-scale metabolic model of Gardnerella vaginalis JCP8066. It holds 6 reactions and 7 genes.
The model file names no subsystems; reactions are grouped by the subsystem or pathway that their identifiers have in BiGG, VMH, KEGG or MetaCyc, so a group may be only a fragment of its pathway.
The model names genes by KEGG entries, such as gvg:HMPREF0421_20399. These are probably homologs, not this organism's own genes.

1. Dttp:Alpha-D-Glucose-1-Phosphate Thymidylyltransferase (rxn33715_c), EC 2.7.7.24
   TTP + Glucose-1-phosphate <=> dTDPglucose + PPi  (cytosol)
   Genes: gvg:HMPREF0421_20399

2. Dtdp-Glucose 4,6-Dehydratase (rxn33182_c), EC 4.2.1.46
   dTDPglucose => dTDP-4-oxo-6-deoxy-D-glucose + H2O  (cytosol)
   Genes: gvh:HMPREF9231_1155

3. dTDP-4-dehydro-6-deoxy-D-glucose 3,5-epimerase (rxn02000_c), EC 5.1.3.13
   dTDP-4-oxo-6-deoxy-D-glucose <=> dTDP-4-oxo-L-rhamnose  (cytosol)
   Genes: mhos:CXR34_13810

4. Hexokinase (rxn34232_c), EC 2.7.1.1, 2.7.1.2
   D-Glucose + ATP <=> D-glucose-6-phosphate + ADP + H+  (cytosol)
   Genes: vne:CFK40_09530 or gvg:HMPREF0421_20897

5. 1D-myo-inositol-3-phosphate lyase (isomerizing) (rxn38174_c), EC 5.5.1.4
   6-O-phosphonato-alpha-D-glucopyranose => Inositol 3-phosphate  (cytosol)
   Genes: gvg:HMPREF0421_20264

6. Myo-Inositol-1(Or 4)-Monophosphatase (rxn28001_c), EC 3.1.3.25
   H2O + Inositol 3-phosphate => Phosphate + L-Inositol  (cytosol)
   Genes: gvg:HMPREF0421_20796